One subsystem of Eucalyptus_grandis_SEED_model (dengxiao01/model_contorl), a genome-scale metabolic model of Eucalyptus grandis: 12 reactions and 11 genes.
The model file names no subsystems; reactions are grouped by the subsystem or pathway that their identifiers have in BiGG, VMH, KEGG or MetaCyc, so a group may be only a fragment of its pathway.

reaction | equation | compartment | EC | gene rule | PMID
(3R)-3-hydroxypalmitoyl-[acyl-carrier protein] hydro-lyase (hexadec-2-enoyl-[acyl-carrier protein]-forming) | O-(S-3R-hydroxyhexadecanoylpantetheine-4'-phosphoryl)-L-serine residue <=> H2O + H+ + (2E)-Hexadecenoyl-[acp] | stroma_0 | 4.2.1.61 | Eucgr.I02676.1 | -
trans hexadecenoyl acp reductase d0 | NADH + H+ + (2E)-Hexadecenoyl-[acp] <=> NAD + Palmitoyl-ACP | stroma_0 | 1.3.1.9 | Eucgr.B02592.1 or Eucgr.A02448.1 | -
fatty-acyl-ACP hydrolase | H2O + Palmitoyl-ACP <=> Palmitate + ACP | stroma_0 | 3.1.2.14 | Eucgr.C04139.1 or Eucgr.C01082.1 | -
3-oxo-palmitoyl-[acyl-carrier protein] synthase | Malonyl-acyl-carrierprotein- + Myristoyl-ACP <=> CO2 + 3-oxohexadecanoyl-acp + ACP | stroma_0 | 2.3.1.41 | Eucgr.D00305.1 or Eucgr.D01763.1 | -
3-oxo-palmitoyl-[acyl-carrier protein] reductase | NADP + O-(S-3R-hydroxyhexadecanoylpantetheine-4'-phosphoryl)-L-serine residue <=> NADPH + H+ + 3-oxohexadecanoyl-acp | stroma_0 | 1.1.1.100 | Eucgr.B03460.1 or Eucgr.H04666.1 | -
3-oxo-stearoyl-[acyl-carrier protein] synthase | 2 H+ + Malonyl-CoA + Palmitoyl-ACP <=> CoA + CO2 + 3-Oxostearoyl-[acp] | stroma_0 | 2.3.1.41 | (Eucgr.D00305.1 or Eucgr.D01763.1) or (Eucgr.C00778.1 or Eucgr.C03291.1) | -
beta hydroxydecanoyl thioester dehydrase d0 | (R)-3-Hydroxydecanoyl-[acyl-carrier protein] <=> H2O + O-(S-2E-decenoylpantetheine-4'-phosphoryl)-L-serine residue | stroma_0 | 4.2.1.60 | Eucgr.I02676.1 | -
trans-delta2-decenoyl-[acp]-reductase | NAD + Decanoyl-ACP <=> NADH + H+ + O-(S-2E-decenoylpantetheine-4'-phosphoryl)-L-serine residue | stroma_0 | 1.3.1.9 | Eucgr.B02592.1 or Eucgr.A02448.1 | -
acetoacetyl-[acyl-carrier protein] reductase | NADPH + H+ + Acetoacetyl-ACP <=> NADP + Beta-3-hydroxybutyryl-ACPs | stroma_0 | 1.1.1.100 | Eucgr.B03460.1 or Eucgr.H04666.1 | -
3-oxo-octanoyl-[acyl-carrier protein] reductase | NADP + 3-Hydroxy-octanoyl-ACPs <=> NADPH + H+ + 3-oxooctanoyl-acp | stroma_0 | 1.1.1.100 | Eucgr.B03460.1 or Eucgr.H04666.1 | -
crotonyl-[acp] reductase | NADH + H+ + Crotonyl-ACPs <=> NAD + Butyryl-ACP | stroma_0 | 1.3.1.9 | Eucgr.B02592.1 or Eucgr.A02448.1 | -
trans tetradec 2 enoyl acp reductase d0 | NAD + Myristoyl-ACP <=> NADH + 2 H+ + (2E)-Tetradecenoyl-[acp] | stroma_0 | 1.3.1.9 | Eucgr.B02592.1 or Eucgr.A02448.1 | -

Genes: Eucgr.B02592.1, Eucgr.A02448.1, Eucgr.C04139.1, Eucgr.C01082.1, Eucgr.I02676.1, Eucgr.B03460.1, Eucgr.H04666.1, Eucgr.D00305.1, Eucgr.D01763.1, Eucgr.C00778.1, Eucgr.C03291.1

Subsystem: superpathway of fatty acid biosynthesis II (plant)